AGORA2 Clostridium sp BNL1100: Nucleotide interconversion
Organism: Clostridium sp BNL1100
40 reactions and 20 genes.

reaction | equation | compartment | EC | gene rule | PMID
ADK1: Adenylate Kinase | AMP + ATP <=> 2 ADP | cytosol | 2.7.4.3 | CLO1100_RS02240 | -
ADNCYC: Adenylate Cyclase | ATP => 3,5-cyclic AMP(1-) + Diphosphate | cytosol | 4.6.1.1 | (CLO1100_RS16115 or CLO1100_RS03405) or (CLO1100_RS03405 or CLO1100_RS16115) | -
ADPRDP: ADPribose Diphosphatase | ADPribose + H2O => AMP + 2 H+ + alpha-D-Ribose 5-phosphate | cytosol | 3.6.1.13 | CLO1100_RS10000 | -
ADSS: Adenylosuccinate Synthase | L-aspartate + GTP + IMP => N6-(1,2-Dicarboxyethyl)-AMP + GDP + 2 H+ + phosphate | cytosol | 6.3.4.4 | CLO1100_RS03975 | -
BPNT: 3, 5-Bisphosphate Nucleotidase | H2O + adenosine 3,5-bismonophosphate(4-) => AMP + phosphate | cytosol | 3.1.3.7, 3.1.3.97 | - | -
CYTDK1: ATPcytidine 5-Phosphotransferase | ATP + Cytidine => ADP + CMP + H+ | cytosol | 2.7.1.213, 2.7.1.48 | CLO1100_RS05885 | -
CYTDK2: cytidine kinase (GTP) | Cytidine + GTP => CMP + GDP + H+ | cytosol | 2.7.1.213, 2.7.1.48 | CLO1100_RS05885 | -
CYTDK3: ITPcytidine 5-phosphotransferase | Cytidine + ITP(3-) => CMP + H+ + IDP(3-) | cytosol | 2.7.4.14 | CLO1100_RS09880 | -
CYTK1: Cytidylate Kinase (CMP) | ATP + CMP <=> ADP + CDP | cytosol | 2.7.4.14, 2.7.4.25 | CLO1100_RS09880 | -
CYTK2: Cytidylate Kinase (dCMP) | ATP + dCMP <=> ADP + dCDP | cytosol | 2.7.4.13, 2.7.4.14, 2.7.4.25 | CLO1100_RS09880 | -
DGK1: Deoxyguanylate Kinase (dGMP:ATP) | ATP + dGMP <=> ADP + dGDP | cytosol | 2.7.4.12, 2.7.4.13, 2.7.4.8 | CLO1100_RS10230 | -
DURIPP: Deoxyuridine Phosphorylase | Deoxyuridine + phosphate <=> 2-Deoxy-D-ribose 1-phosphate + uracil | cytosol | 2.4.2.1, 2.4.2.2, 2.4.2.3, 2.4.2.4 | CLO1100_RS19200 or CLO1100_RS09985 | -
IMPD: IMP Dehydrogenase | H2O + IMP + NAD+ => H+ + NADH + Xanthosine 5-phosphate | cytosol | 1.1.1.205 | CLO1100_RS02070 | -
GMPS2: GMP Synthase | ATP + L-glutamine + H2O + Xanthosine 5-phosphate => AMP + L-glutamate + GMP + 2 H+ + Diphosphate | cytosol | 6.3.5.2 | - | -
GK1: Guanylate Kinase (GMP:ATP) | ATP + GMP <=> ADP + GDP | cytosol | 2.7.4.8 | CLO1100_RS10230 | -
GK2: guanylate kinase (GMPdATP) | dATP + GMP <=> dADP + GDP | cytosol | 2.7.4.8 | CLO1100_RS10230 | -
r0345: ATP:AMP Phosphotransferase Ec:2.7.4.11 | ATP + dAMP(2-) <=> ADP + dADP | cytosol | 2.7.4.11 | CLO1100_RS02240 | -
NTD9: 5-Nucleotidase (GMP) | GMP + H2O => Guanosine + phosphate | cytosol | 3.1.3.5 | CLO1100_RS03340 or CLO1100_RS13915 | -
NTD10: 5-Nucleotidase (XMP) | H2O + Xanthosine 5-phosphate => phosphate + xanthosine | cytosol | 3.1.3.5 | CLO1100_RS13915 or CLO1100_RS03340 | -
PUNP7: Purine-Nucleoside Phosphorylase (Xanthosine) | phosphate + xanthosine <=> alpha-D-Ribose 1-phosphate + Xanthine | cytosol | 2.4.2.-, 2.4.2.1 | CLO1100_RS19200 | -
PUNP1: Purine-Nucleoside Phosphorylase (Adenosine) | Adenosine + phosphate <=> Adenine + alpha-D-Ribose 1-phosphate | cytosol | 2.4.2.1 | CLO1100_RS19200 | -
NDPK1: Nucleoside-Diphosphate Kinase (ATP:GDP) | ATP + GDP <=> ADP + GTP | cytosol | 2.7.4.6 | - | -
NDPK2: Nucleoside-Diphosphate Kinase (ATP:UDP) | ATP + UDP <=> ADP + UTP | cytosol | 2.7.4.6 | - | -
CTPS1: CTP Synthase (NH3) | ATP + Ammonium + UTP => ADP + CTP + 2 H+ + phosphate | cytosol | 6.3.4.2 | CLO1100_RS01550 | -
RNTR3: ribonucleoside-triphosphate reductase (CTP) | CTP + Reduced thioredoxin => dCTP + H2O + Oxidized thioredoxin | cytosol | 1.17.4.2 | CLO1100_RS08585 | -
CYTDK4: UTPcytidine 5-phosphotransferase | Cytidine + UTP => CMP + H+ + UDP | cytosol | 2.7.1.48 | CLO1100_RS05885 | -
RNTR4: ribonucleoside-triphosphate reductase (UTP) | Reduced thioredoxin + UTP => dUTP + H2O + Oxidized thioredoxin | cytosol | 1.17.4.2 | CLO1100_RS08585 | -
NTD6: 5-Nucleotidase (dAMP) | dAMP(2-) + H2O => 2-deoxyadenosine + phosphate | cytosol | 3.1.3.5, 3.1.3.89 | CLO1100_RS03340 or CLO1100_RS13915 | -
NTD7: 5-Nucleotidase (AMP) | AMP + H2O => Adenosine + phosphate | cytosol | 3.1.3.5 | CLO1100_RS03340 or CLO1100_RS13915 | -
NTD8: 5-Nucleotidase (dGMP) | dGMP + H2O => Deoxyguanosine + phosphate | cytosol | 3.1.3.5, 3.1.3.89 | CLO1100_RS03340 or CLO1100_RS13915 | -
RNTR1: ribonucleoside-triphosphate reductase (ATP) | ATP + Reduced thioredoxin => dATP + H2O + Oxidized thioredoxin | cytosol | 1.17.4.2 | CLO1100_RS08585 | -
RNTR2: ribonucleoside-triphosphate reductase (GTP) | GTP + Reduced thioredoxin => dGTP + H2O + Oxidized thioredoxin | cytosol | 1.17.4.2 | CLO1100_RS08585 | -
NTPTP1: Nucleoside triphosphate tripolyhydrolase | dGTP + H2O => Deoxyguanosine + triphosphate(5-) | cytosol | 3.1.5.1 | CLO1100_RS08325 | -
ADK2: adenylate kinase (Inorganic triphosphate) | AMP + triphosphate(5-) <=> ADP + Diphosphate | cytosol | 2.7.4.3 | CLO1100_RS02240 | -
SADT: Sulfate Adenylyltransferase | ATP + H+ + sulfate => 5-adenylyl sulfate(2-) + Diphosphate | cytosol | 2.7.7.4 | CLO1100_RS09385 or CLO1100_RS09380 | -
ADSK: Adenylyl-Sulfate Kinase | 5-adenylyl sulfate(2-) + ATP => ADP + H+ + Phosphoadenosine phosphosulfate | cytosol | 2.7.1.25 | CLO1100_RS09380 | -
TMDS: Thymidylate Synthase | dUMP + 5,10-Methylenetetrahydrofolate => 7,8-Dihydrofolate + dTMP | cytosol | 2.1.1.45 | CLO1100_RS04825 | -
DTMPK: DTMP Kinase | ATP + dTMP => ADP + dTDP | cytosol | 2.7.4.12, 2.7.4.13, 2.7.4.9 | CLO1100_RS00780 | -
NDPK4: Nucleoside-Diphosphate Kinase (ATP:dTDP) | ATP + dTDP <=> ADP + dTTP | cytosol | 2.7.4.6 | - | -
UMPK: UMP Kinase | ATP + UMP <=> ADP + UDP | cytosol | 2.7.4.14, 2.7.4.22, 2.7.4.4 | - | -

Genes: CLO1100_RS02240, CLO1100_RS16115, CLO1100_RS03405, CLO1100_RS10000, CLO1100_RS09380, CLO1100_RS03975, CLO1100_RS01550, CLO1100_RS05885, CLO1100_RS09880, CLO1100_RS10230, CLO1100_RS00780, CLO1100_RS19200, CLO1100_RS09985, CLO1100_RS02070, CLO1100_RS13915, CLO1100_RS03340, CLO1100_RS08325, CLO1100_RS08585, CLO1100_RS09385, CLO1100_RS04825